Planktothrix_agardhii_NIVA-CYA_34_net_KBase_model (jackmeersman/ComputationalBiologyResearch): Transport
Organism: Planktothrix agardhii
98 reactions and 118 genes.
The model file names no subsystems; reactions are grouped by the subsystem or pathway that their identifiers have in BiGG, VMH, KEGG or MetaCyc, so a group may be only a fragment of its pathway.

- H+ [extracellular_0] + Adenosine [extracellular_0] <-> H+ [cytosol_0] + Adenosine [cytosol_0]. ADNt2r, encoded by kb|g.215695.CDS.4867 or kb|g.215695.CDS.3741.
- H2O [cytosol_0] + ATP [cytosol_0] + Pb [cytosol_0] -> ADP [cytosol_0] + Phosphate [cytosol_0] + H+ [cytosol_0] + Pb [extracellular_0]. Lead (Pb+2) ABC transporter, encoded by kb|g.215695.CDS.1839 or kb|g.215695.CDS.4507 or kb|g.215695.CDS.3591 or kb|g.215695.CDS.1643.
- H2O [cytosol_0] + ATP [cytosol_0] + L-alanylglycine [extracellular_0] -> ADP [cytosol_0] + Phosphate [cytosol_0] + H+ [cytosol_0] + L-alanylglycine [cytosol_0]. oligopeptide transporting ATPase (EC 3.6.3.23, 3.A.1.5.-), encoded by ((kb|g.215695.CDS.578 or kb|g.215695.CDS.4574 or kb|g.215695.CDS.2264)) or ((kb|g.215695.CDS.3749 or kb|g.215695.CDS.225 or kb|g.215695.CDS.541)) or ((kb|g.215695.CDS.1433)) or ((kb|g.215695.CDS.3617 or kb|g.215695.CDS.4129 or kb|g.215695.CDS.3820)).
- H+ [extracellular_0] + Deoxyuridine [extracellular_0] <-> H+ [cytosol_0] + Deoxyuridine [cytosol_0]. deoxyuridine transport in via proton symport, encoded by kb|g.215695.CDS.3741 or kb|g.215695.CDS.4867.
- H2O [cytosol_0] + ATP [cytosol_0] + ala-L-Thr-L [extracellular_0] -> ADP [cytosol_0] + Phosphate [cytosol_0] + H+ [cytosol_0] + ala-L-Thr-L [cytosol_0]. Dipeptide transport via ABC system (ala-thr) (EC 3.A.1.5.-), encoded by ((kb|g.215695.CDS.578 or kb|g.215695.CDS.2264 or kb|g.215695.CDS.4574)) or ((kb|g.215695.CDS.3749 or kb|g.215695.CDS.541 or kb|g.215695.CDS.225)) or ((kb|g.215695.CDS.1433)) or ((kb|g.215695.CDS.4129 or kb|g.215695.CDS.3617 or kb|g.215695.CDS.3820)).
- PPi [cytosol_0] + H+ [cytosol_0] -> PPi [extracellular_0] + H+ [extracellular_0]. phosphate ABC transporter permease protein, encoded by kb|g.215695.CDS.3148.
- H2O [cytosol_0] + ATP [cytosol_0] + ala-L-glu-L [extracellular_0] -> ADP [cytosol_0] + Phosphate [cytosol_0] + H+ [cytosol_0] + ala-L-glu-L [cytosol_0]. Dipeptide transport via ABC system (ala-glu) (EC 3.A.1.5.-), encoded by ((kb|g.215695.CDS.578 or kb|g.215695.CDS.2264 or kb|g.215695.CDS.4574)) or ((kb|g.215695.CDS.3749 or kb|g.215695.CDS.225 or kb|g.215695.CDS.541)) or ((kb|g.215695.CDS.1433)) or ((kb|g.215695.CDS.3820 or kb|g.215695.CDS.4129 or kb|g.215695.CDS.3617)).
- H2O [cytosol_0] + ATP [cytosol_0] + Cd2+ [cytosol_0] -> ADP [cytosol_0] + Phosphate [cytosol_0] + H+ [cytosol_0] + Cd2+ [extracellular_0]. Cadmium translocating P type ATPase (EC 3.6.3.3, 3.6.3.46, 3.A.3.-.-), encoded by kb|g.215695.CDS.3591 or kb|g.215695.CDS.4507 or kb|g.215695.CDS.1839 or kb|g.215695.CDS.1643.
- H+ [extracellular_0] + K+ [extracellular_0] + Cd2+ [cytosol_0] <-> H+ [cytosol_0] + K+ [cytosol_0] + Cd2+ [extracellular_0]. cadminum transport out via antiport, encoded by kb|g.215695.CDS.187.
- H+ [extracellular_0] + Inosine [extracellular_0] <-> H+ [cytosol_0] + Inosine [cytosol_0]. INSt2r, encoded by kb|g.215695.CDS.4867 or kb|g.215695.CDS.3741.
- H2O [cytosol_0] -> H2O [extracellular_0]. H2Ot5, encoded by unknown gene.
- L-Glutamate [extracellular_0] + Na+ [extracellular_0] <-> L-Glutamate [cytosol_0] + Na+ [cytosol_0]. Naglutamate symport, encoded by kb|g.215695.CDS.1934.
- H+ [extracellular_0] + Cytidine [extracellular_0] <-> H+ [cytosol_0] + Cytidine [cytosol_0]. Transport of cytidine extracellular, encoded by kb|g.215695.CDS.4867 or kb|g.215695.CDS.3741.
- Ca2+ [cytosol_0] + H+ [extracellular_0] <-> Ca2+ [extracellular_0] + H+ [cytosol_0]. calcium transport in/out via proton antiporter (EC 2.A.19.-.-), encoded by kb|g.215695.CDS.1861.
- NADH [cytosol_0] + NADP [cytosol_0] + 2 H+ [extracellular_0] <-> NAD [cytosol_0] + NADPH [cytosol_0] + 2 H+ [cytosol_0]. NAD(P) transhydrogenase (EC 1.6.1.1), encoded by (kb|g.215695.CDS.3439) and (kb|g.215695.CDS.3831 or kb|g.215695.CDS.3202).
- H2O [cytosol_0] + ATP [cytosol_0] + L-Leucine [extracellular_0] -> ADP [cytosol_0] + Phosphate [cytosol_0] + H+ [cytosol_0] + L-Leucine [cytosol_0]. nonpolar amino acid transporting ATPase (EC 3.6.3.22), encoded by ((kb|g.215695.CDS.4060)) or ((kb|g.215695.CDS.3504)) or ((kb|g.215695.CDS.4597)) or ((kb|g.215695.CDS.4233)) or ((kb|g.215695.CDS.4689)).
- H+ [extracellular_0] + Thymidine [extracellular_0] <-> H+ [cytosol_0] + Thymidine [cytosol_0]. Transport of thymidine extracellular, encoded by kb|g.215695.CDS.4867 or kb|g.215695.CDS.3741.
- H2O [cytosol_0] + ATP [cytosol_0] + Cys-Gly [extracellular_0] -> ADP [cytosol_0] + Phosphate [cytosol_0] + H+ [cytosol_0] + Cys-Gly [cytosol_0]. oligopeptide transporting ATPase (EC 3.6.3.23, 3.A.1.5.-), encoded by ((kb|g.215695.CDS.578 or kb|g.215695.CDS.4574 or kb|g.215695.CDS.2264)) or ((kb|g.215695.CDS.3749 or kb|g.215695.CDS.225 or kb|g.215695.CDS.541)) or ((kb|g.215695.CDS.1433)) or ((kb|g.215695.CDS.3617 or kb|g.215695.CDS.4129 or kb|g.215695.CDS.3820)).
- NH3 [extracellular_0] <-> NH3 [cytosol_0]. Ammonia transport via diffusion, encoded by kb|g.215695.CDS.962 or kb|g.215695.CDS.1204 or kb|g.215695.CDS.3350 or kb|g.215695.CDS.1342.
- H2O [cytosol_0] + ATP [cytosol_0] + hexanesulfonate [extracellular_0] -> ADP [cytosol_0] + Phosphate [cytosol_0] + H+ [cytosol_0] + hexanesulfonate [cytosol_0]. hexanesulfonate transport via ABC system, encoded by (kb|g.215695.CDS.100) and (kb|g.215695.CDS.69 or kb|g.215695.CDS.4505) and (kb|g.215695.CDS.246).
- H2O [cytosol_0] + ATP [cytosol_0] + Fe2+ [extracellular_0] -> ADP [cytosol_0] + Phosphate [cytosol_0] + H+ [cytosol_0] + Fe2+ [cytosol_0]. iron (II) transport via ABC system, encoded by kb|g.215695.CDS.76 or kb|g.215695.CDS.235.
- H2O [cytosol_0] + ATP [cytosol_0] + Gly-Met [extracellular_0] -> ADP [cytosol_0] + Phosphate [cytosol_0] + H+ [cytosol_0] + Gly-Met [cytosol_0]. oligopeptide transporting ATPase (EC 3.6.3.23, 3.A.1.5.-), encoded by ((kb|g.215695.CDS.4574 or kb|g.215695.CDS.2264 or kb|g.215695.CDS.578)) or ((kb|g.215695.CDS.3749 or kb|g.215695.CDS.225 or kb|g.215695.CDS.541)) or ((kb|g.215695.CDS.1433)) or ((kb|g.215695.CDS.3820 or kb|g.215695.CDS.3617 or kb|g.215695.CDS.4129)).
- H2O [cytosol_0] + ATP [cytosol_0] + Phosphate [extracellular_0] <-> ADP [cytosol_0] + 2 Phosphate [cytosol_0] + H+ [cytosol_0]. phosphate transporting ATPase (EC 3.6.3.27, 3.A.1.7.-, 7.3.2.1), encoded by (kb|g.215695.CDS.388 or kb|g.215695.CDS.3543) and (kb|g.215695.CDS.311 or kb|g.215695.CDS.3563 or kb|g.215695.CDS.580) and (kb|g.215695.CDS.424 or kb|g.215695.CDS.3941) and (kb|g.215695.CDS.658 or kb|g.215695.CDS.3255).
- 0.5 O2 [cytosol_0] + 2.5 H+ [cytosol_0] + Ubiquinol-8 [cytosol_0] -> H2O [cytosol_0] + 2.5 H+ [extracellular_0] + Ubiquinone-8 [cytosol_0]. cytochrome oxidase bo3 (ubiquinol-8: 2.5 protons), encoded by kb|g.215695.CDS.1966.
- H+ [extracellular_0] + Deoxyadenosine [extracellular_0] <-> H+ [cytosol_0] + Deoxyadenosine [cytosol_0]. Transport of deoxyadenosine extracellular, encoded by kb|g.215695.CDS.3741 or kb|g.215695.CDS.4867.
- H+ [extracellular_0] + Uridine [extracellular_0] <-> H+ [cytosol_0] + Uridine [cytosol_0]. Uridine permease, encoded by kb|g.215695.CDS.4867 or kb|g.215695.CDS.3741.
- H2O [cytosol_0] + ATP [cytosol_0] + ala-L-asp-L [extracellular_0] -> ADP [cytosol_0] + Phosphate [cytosol_0] + H+ [cytosol_0] + ala-L-asp-L [cytosol_0]. oligopeptide transporting ATPase (EC 3.6.3.23, 3.A.1.5.-), encoded by ((kb|g.215695.CDS.578 or kb|g.215695.CDS.4574 or kb|g.215695.CDS.2264)) or ((kb|g.215695.CDS.225 or kb|g.215695.CDS.541 or kb|g.215695.CDS.3749)) or ((kb|g.215695.CDS.1433)) or ((kb|g.215695.CDS.4129 or kb|g.215695.CDS.3617 or kb|g.215695.CDS.3820)).
- H+ [extracellular_0] + Deoxycytidine [extracellular_0] <-> H+ [cytosol_0] + Deoxycytidine [cytosol_0]. Transport of deoxycytidine extracellular, encoded by kb|g.215695.CDS.3741 or kb|g.215695.CDS.4867.
- NADH [cytosol_0] + 3.8 H+ [cytosol_0] + 2-Demethylmenaquinone 8 [cytosol_0] <-> NAD [cytosol_0] + 2.8 H+ [extracellular_0] + 2-Demethylmenaquinol 8 [cytosol_0]. NADH dehydrogenase (demethylmenaquinone-8 & 2.8 protons) (EC 1.6.5.3), encoded by (kb|g.215695.CDS.4773) and (kb|g.215695.CDS.4881 or kb|g.215695.CDS.4864) and (kb|g.215695.CDS.184) and (kb|g.215695.CDS.4095) and (kb|g.215695.CDS.3532).
- H2O [cytosol_0] + ATP [cytosol_0] + ethanesulfonate [extracellular_0] -> ADP [cytosol_0] + Phosphate [cytosol_0] + H+ [cytosol_0] + ethanesulfonate [cytosol_0]. ethanesulfonate transport via ABC system, encoded by (kb|g.215695.CDS.246) and (kb|g.215695.CDS.69 or kb|g.215695.CDS.4505) and (kb|g.215695.CDS.100).
- H2O [cytosol_0] + ATP [cytosol_0] + Taurine [extracellular_0] -> ADP [cytosol_0] + Phosphate [cytosol_0] + H+ [cytosol_0] + Taurine [cytosol_0]. ATP phosphohydrolase taurine importing (EC 3.6.3.36, 3.A.1.17.-), encoded by (kb|g.215695.CDS.246) and (kb|g.215695.CDS.69 or kb|g.215695.CDS.4505) and (kb|g.215695.CDS.100).
- H2O [cytosol_0] + ATP [cytosol_0] + Gly-Phe [extracellular_0] -> ADP [cytosol_0] + Phosphate [cytosol_0] + H+ [cytosol_0] + Gly-Phe [cytosol_0]. Gly-Phe ABC transporters (EC 3.A.1.5.-), encoded by ((kb|g.215695.CDS.4574 or kb|g.215695.CDS.2264 or kb|g.215695.CDS.578)) or ((kb|g.215695.CDS.541 or kb|g.215695.CDS.225 or kb|g.215695.CDS.3749)) or ((kb|g.215695.CDS.1433)) or ((kb|g.215695.CDS.4129 or kb|g.215695.CDS.3617 or kb|g.215695.CDS.3820)).
- H2O [cytosol_0] + ATP [cytosol_0] + Spermidine [extracellular_0] -> ADP [cytosol_0] + Phosphate [cytosol_0] + H+ [cytosol_0] + Spermidine [cytosol_0]. spermidine transport via ABC system (EC 3.6.3.31), encoded by (kb|g.215695.CDS.133 or kb|g.215695.CDS.4040) and (kb|g.215695.CDS.632 or kb|g.215695.CDS.4715 or kb|g.215695.CDS.4409) and (kb|g.215695.CDS.13 or kb|g.215695.CDS.4915) and (kb|g.215695.CDS.4607 or kb|g.215695.CDS.2995).
- H2O [cytosol_0] + ATP [cytosol_0] + Gly-Cys [extracellular_0] -> ADP [cytosol_0] + Phosphate [cytosol_0] + H+ [cytosol_0] + Gly-Cys [cytosol_0]. Gly-Cys ABC transporters (EC 3.A.1.5.-), encoded by ((kb|g.215695.CDS.578 or kb|g.215695.CDS.4574 or kb|g.215695.CDS.2264)) or ((kb|g.215695.CDS.3749 or kb|g.215695.CDS.541 or kb|g.215695.CDS.225)) or ((kb|g.215695.CDS.1433)) or ((kb|g.215695.CDS.3617 or kb|g.215695.CDS.4129 or kb|g.215695.CDS.3820)).
- H+ [extracellular_0] + Deoxyguanosine [extracellular_0] <-> H+ [cytosol_0] + Deoxyguanosine [cytosol_0]. deoxyguanosine transport in via proton symport, encoded by kb|g.215695.CDS.3741 or kb|g.215695.CDS.4867.
- H2O [cytosol_0] + ATP [cytosol_0] + Putrescine [extracellular_0] -> ADP [cytosol_0] + Phosphate [cytosol_0] + H+ [cytosol_0] + Putrescine [cytosol_0]. putrescine transport via ABC system (EC 3.6.3.31), encoded by (kb|g.215695.CDS.4715 or kb|g.215695.CDS.4409 or kb|g.215695.CDS.632) and (kb|g.215695.CDS.4040 or kb|g.215695.CDS.133) and (kb|g.215695.CDS.4915 or kb|g.215695.CDS.13) and (kb|g.215695.CDS.2995 or kb|g.215695.CDS.4607).
- NADH [cytosol_0] + 4.5 H+ [cytosol_0] + Ubiquinone-8 [cytosol_0] <-> NAD [cytosol_0] + 3.5 H+ [extracellular_0] + Ubiquinol-8 [cytosol_0]. NADH dehydrogenase (ubiquinone-8 & 3.5 protons) (EC 1.6.5.3), encoded by ((kb|g.215695.CDS.4773) and (kb|g.215695.CDS.4864 or kb|g.215695.CDS.4881) and (kb|g.215695.CDS.3532) and (kb|g.215695.CDS.4095) and (kb|g.215695.CDS.184)) or ((kb|g.215695.CDS.4126)).
- H2O [cytosol_0] + ATP [cytosol_0] + Gly-Gln [extracellular_0] -> ADP [cytosol_0] + Phosphate [cytosol_0] + H+ [cytosol_0] + Gly-Gln [cytosol_0]. oligopeptide transporting ATPase (EC 3.6.3.23, 3.A.1.5.-), encoded by ((kb|g.215695.CDS.578 or kb|g.215695.CDS.4574 or kb|g.215695.CDS.2264)) or ((kb|g.215695.CDS.3749 or kb|g.215695.CDS.541 or kb|g.215695.CDS.225)) or ((kb|g.215695.CDS.1433)) or ((kb|g.215695.CDS.3820 or kb|g.215695.CDS.3617 or kb|g.215695.CDS.4129)).
- H+ [extracellular_0] + Deoxyinosine [extracellular_0] <-> H+ [cytosol_0] + Deoxyinosine [cytosol_0]. deoxyinosine transport in via proton symport, encoded by kb|g.215695.CDS.3741 or kb|g.215695.CDS.4867.
- H2O [cytosol_0] + ATP [cytosol_0] + Amylotriose [extracellular_0] -> ADP [cytosol_0] + Phosphate [cytosol_0] + H+ [cytosol_0] + Amylotriose [cytosol_0]. ATP phosphohydrolase disaccharide importing (EC 3.6.3.18), encoded by (kb|g.215695.CDS.243 or kb|g.215695.CDS.2654) and (kb|g.215695.CDS.523) and (kb|g.215695.CDS.642) and (kb|g.215695.CDS.779).
- H2O [cytosol_0] + ATP [cytosol_0] + L-Aspartate [extracellular_0] -> ADP [cytosol_0] + Phosphate [cytosol_0] + L-Aspartate [cytosol_0] + H+ [cytosol_0]. ATP phosphohydrolase polar amino acid importing (EC 3.6.3.21), encoded by kb|g.215695.CDS.4490.
- H2O [cytosol_0] + ATP [cytosol_0] + K+ [extracellular_0] -> ADP [cytosol_0] + Phosphate [cytosol_0] + H+ [cytosol_0] + K+ [cytosol_0]. K importing ATPase (EC 3.6.3.10, 3.6.3.12, 7.2.2.d), encoded by ((kb|g.215695.CDS.3670)) or ((kb|g.215695.CDS.3235)) or ((kb|g.215695.CDS.2964)).
- H2O [cytosol_0] + ATP [cytosol_0] + Maltose [extracellular_0] -> ADP [cytosol_0] + Phosphate [cytosol_0] + H+ [cytosol_0] + Maltose [cytosol_0]. Maltose-ABC transport (EC 3.6.3.18, 3.6.3.19, 3.A.1.1.-), encoded by ((kb|g.215695.CDS.779)) or ((kb|g.215695.CDS.2654 or kb|g.215695.CDS.243) and (kb|g.215695.CDS.523) and (kb|g.215695.CDS.642)).
- H+ [extracellular_0] + L-Lactate [extracellular_0] <-> H+ [cytosol_0] + L-Lactate [cytosol_0]. L-lactate reversible transport via proton symport, encoded by kb|g.215695.CDS.860.
- Arsenate [cytosol_0] -> Arsenate [extracellular_0]. Arsenate transporter, encoded by kb|g.215695.CDS.1197.
- H2O [cytosol_0] + ATP [cytosol_0] + L-Glutamate [extracellular_0] -> ADP [cytosol_0] + Phosphate [cytosol_0] + L-Glutamate [cytosol_0] + H+ [cytosol_0]. ATP phosphohydrolase polar amino acid importing (EC 3.6.3.21), encoded by kb|g.215695.CDS.4490.
- H2O [cytosol_0] + ATP [cytosol_0] + Isethionate [extracellular_0] -> ADP [cytosol_0] + Phosphate [cytosol_0] + H+ [cytosol_0] + Isethionate [cytosol_0]. Isethionate transport via ABC system, encoded by (kb|g.215695.CDS.100) and (kb|g.215695.CDS.69 or kb|g.215695.CDS.4505) and (kb|g.215695.CDS.246).
- H2O [cytosol_0] + ATP [cytosol_0] + butanesulfonate [extracellular_0] -> ADP [cytosol_0] + Phosphate [cytosol_0] + H+ [cytosol_0] + butanesulfonate [cytosol_0]. butanesulfonate transport via ABC system, encoded by (kb|g.215695.CDS.69 or kb|g.215695.CDS.4505) and (kb|g.215695.CDS.100) and (kb|g.215695.CDS.246).
- H2O [cytosol_0] + ATP [cytosol_0] + BET [extracellular_0] -> ADP [cytosol_0] + Phosphate [cytosol_0] + H+ [cytosol_0] + BET [cytosol_0]. Glycine betaine transport via ABC system (EC 3.A.1.12.-), encoded by kb|g.215695.CDS.1447.
- Phosphate [cytosol_0] + H+ [cytosol_0] -> Phosphate [extracellular_0] + H+ [extracellular_0]. Inorganic phosphate transporter (EC 2.A.20.-.-), encoded by kb|g.215695.CDS.3148.
- H2O [cytosol_0] + ATP [cytosol_0] + Gly-Tyr [extracellular_0] -> ADP [cytosol_0] + Phosphate [cytosol_0] + H+ [cytosol_0] + Gly-Tyr [cytosol_0]. Gly-Try ABC transporters (EC 3.A.1.5.-), encoded by ((kb|g.215695.CDS.578 or kb|g.215695.CDS.2264 or kb|g.215695.CDS.4574)) or ((kb|g.215695.CDS.3749 or kb|g.215695.CDS.541 or kb|g.215695.CDS.225)) or ((kb|g.215695.CDS.1433)) or ((kb|g.215695.CDS.3820 or kb|g.215695.CDS.4129 or kb|g.215695.CDS.3617)).
- H2O [cytosol_0] + ATP [cytosol_0] + Sulfate [extracellular_0] -> ADP [cytosol_0] + Phosphate [cytosol_0] + Sulfate [cytosol_0] + H+ [cytosol_0]. sulfate transporting ATPase (EC 3.6.3.25), encoded by (kb|g.215695.CDS.3018) and (kb|g.215695.CDS.4936 or kb|g.215695.CDS.3669 or kb|g.215695.CDS.3438 or kb|g.215695.CDS.5103) and (kb|g.215695.CDS.3149) and (kb|g.215695.CDS.3266).
- Sulfate [extracellular_0] + H+ [extracellular_0] <-> Sulfate [cytosol_0] + H+ [cytosol_0]. sulfate transport in via proton symport (EC 2.A.53.-.-), encoded by kb|g.215695.CDS.1762.
- H2O [cytosol_0] + ATP [cytosol_0] + fe3 [extracellular_0] -> ADP [cytosol_0] + Phosphate [cytosol_0] + H+ [cytosol_0] + fe3 [cytosol_0]. ATP phosphohydrolase ferric ion transporting (EC 3.6.3.30, 7.2.2.e), encoded by unknown gene.
- H+ [cytosol_0] + Na+ [extracellular_0] <-> H+ [extracellular_0] + Na+ [cytosol_0]. Proton sodium antiport, encoded by ((kb|g.215695.CDS.567 or kb|g.215695.CDS.4386)) or ((kb|g.215695.CDS.4019 or kb|g.215695.CDS.299)) or ((kb|g.215695.CDS.299 or kb|g.215695.CDS.4019)).
- H2O [cytosol_0] + ATP [cytosol_0] + L-Proline [extracellular_0] -> ADP [cytosol_0] + Phosphate [cytosol_0] + H+ [cytosol_0] + L-Proline [cytosol_0]. nonpolar amino acid transporting ATPase (EC 3.6.3.22), encoded by kb|g.215695.CDS.1447.
- Co2+ [cytosol_0] <-> Co2+ [extracellular_0]. cobalt transport in/out via permease (no H+), encoded by kb|g.215695.CDS.2121.
- 2 H+ [cytosol_0] + Nitrate [cytosol_0] + Ubiquinol-8 [cytosol_0] -> H2O [cytosol_0] + 2 H+ [extracellular_0] + Nitrite [cytosol_0] + Ubiquinone-8 [cytosol_0]. Nitrate reductase (Ubiquinol-8) (EC 1.7.99.4), encoded by kb|g.215695.CDS.4205.
- 2 H+ [cytosol_0] + Nitrate [cytosol_0] + Menaquinol 8 [cytosol_0] <-> H2O [cytosol_0] + 2 H+ [extracellular_0] + Nitrite [cytosol_0] + Menaquinone 8 [cytosol_0]. Nitrate reductase (Menaquinol-8), encoded by kb|g.215695.CDS.4205.
- NADH [cytosol_0] + 3 H+ [cytosol_0] + Menaquinone 8 [cytosol_0] -> NAD [cytosol_0] + 2 H+ [extracellular_0] + Menaquinol 8 [cytosol_0]. NADH dehydrogenase (menaquinone-8 & 2 protons) (EC 1.6.5.3), encoded by (kb|g.215695.CDS.3532) and (kb|g.215695.CDS.184) and (kb|g.215695.CDS.4095) and (kb|g.215695.CDS.4864 or kb|g.215695.CDS.4881) and (kb|g.215695.CDS.4773).
- 0.5 O2 [cytosol_0] + 2 H+ [cytosol_0] + Menaquinol 8 [cytosol_0] -> H2O [cytosol_0] + 2 H+ [extracellular_0] + Menaquinone 8 [cytosol_0]. cytochrome oxidase bd (menaquinol-8: 2 protons), encoded by kb|g.215695.CDS.1966.
- Cl- [cytosol_0] <-> Cl- [extracellular_0]. chlorideion transport out via diffusion, encoded by kb|g.215695.CDS.1713 or kb|g.215695.CDS.3097.
- H2O [cytosol_0] + ATP [cytosol_0] + Hg2+ [cytosol_0] -> ADP [cytosol_0] + Phosphate [cytosol_0] + H+ [cytosol_0] + Hg2+ [extracellular_0]. Mercury (Hg+2) ABC transporter, encoded by kb|g.215695.CDS.1643 or kb|g.215695.CDS.1839 or kb|g.215695.CDS.4507 or kb|g.215695.CDS.3591.
- H2O [cytosol_0] + ATP [cytosol_0] + Ala-Leu [extracellular_0] -> ADP [cytosol_0] + Phosphate [cytosol_0] + H+ [cytosol_0] + Ala-Leu [cytosol_0]. oligopeptide transporting ATPase (EC 3.6.3.23, 3.A.1.5.-), encoded by ((kb|g.215695.CDS.4574 or kb|g.215695.CDS.2264 or kb|g.215695.CDS.578)) or ((kb|g.215695.CDS.3749 or kb|g.215695.CDS.541 or kb|g.215695.CDS.225)) or ((kb|g.215695.CDS.1433)) or ((kb|g.215695.CDS.4129 or kb|g.215695.CDS.3617 or kb|g.215695.CDS.3820)).
- H2O [cytosol_0] + ATP [cytosol_0] + L-Cysteate [extracellular_0] -> ADP [cytosol_0] + Phosphate [cytosol_0] + H+ [cytosol_0] + L-Cysteate [cytosol_0]. cysteate transport via ABC system, encoded by (kb|g.215695.CDS.100) and (kb|g.215695.CDS.69 or kb|g.215695.CDS.4505) and (kb|g.215695.CDS.246).
- H2O [cytosol_0] + ATP [cytosol_0] + gly-asp-L [extracellular_0] -> ADP [cytosol_0] + Phosphate [cytosol_0] + H+ [cytosol_0] + gly-asp-L [cytosol_0]. oligopeptide transporting ATPase (EC 3.6.3.23), encoded by ((kb|g.215695.CDS.578 or kb|g.215695.CDS.4574 or kb|g.215695.CDS.2264)) or ((kb|g.215695.CDS.225 or kb|g.215695.CDS.541 or kb|g.215695.CDS.3749)) or ((kb|g.215695.CDS.1433)) or ((kb|g.215695.CDS.3617 or kb|g.215695.CDS.4129 or kb|g.215695.CDS.3820)).
- D-Glucose [extracellular_0] + Phosphoenolpyruvate [cytosol_0] <-> Pyruvate [cytosol_0] + D-glucose-6-phosphate [cytosol_0]. D glucose transport via PEP Pyr PTS, encoded by ((kb|g.215695.CDS.1340) and (kb|g.215695.CDS.1340)) or ((kb|g.215695.CDS.1340) and (kb|g.215695.CDS.1340)).
- H2O [cytosol_0] + ATP [cytosol_0] + MOPS [extracellular_0] -> ADP [cytosol_0] + Phosphate [cytosol_0] + H+ [cytosol_0] + MOPS [cytosol_0]. MOPS transport via ABC system, encoded by (kb|g.215695.CDS.100) and (kb|g.215695.CDS.69 or kb|g.215695.CDS.4505) and (kb|g.215695.CDS.246).
- H+ [extracellular_0] + HYXN [extracellular_0] <-> H+ [cytosol_0] + HYXN [cytosol_0]. Hypoxanthine ion-coupled transport, encoded by kb|g.215695.CDS.1146.
- H2O [cytosol_0] + ATP [cytosol_0] + Sulfoacetate [extracellular_0] -> ADP [cytosol_0] + Phosphate [cytosol_0] + H+ [cytosol_0] + Sulfoacetate [cytosol_0]. sulfoacetate transport via ABC system, encoded by (kb|g.215695.CDS.246) and (kb|g.215695.CDS.100) and (kb|g.215695.CDS.4505 or kb|g.215695.CDS.69).
- H2O [cytosol_0] + ATP [cytosol_0] + gly-pro-L [extracellular_0] -> ADP [cytosol_0] + Phosphate [cytosol_0] + H+ [cytosol_0] + gly-pro-L [cytosol_0]. Dipeptide transport via ABC system (gly-pro-L) (EC 3.A.1.5.-), encoded by ((kb|g.215695.CDS.2264 or kb|g.215695.CDS.4574 or kb|g.215695.CDS.578)) or ((kb|g.215695.CDS.3749 or kb|g.215695.CDS.225 or kb|g.215695.CDS.541)) or ((kb|g.215695.CDS.1433)) or ((kb|g.215695.CDS.3617 or kb|g.215695.CDS.4129 or kb|g.215695.CDS.3820)).
- 0.5 O2 [cytosol_0] + 6 H+ [cytosol_0] + 2 Cytochrome c2+ [cytosol_0] <-> H2O [cytosol_0] + 4 H+ [extracellular_0] + 2 Cytochrome c3+ [cytosol_0]. cytochrome-c oxidase (H+/e- = 2) (EC 1.9.3.1), encoded by (kb|g.215695.CDS.3407 or kb|g.215695.CDS.2605) and (kb|g.215695.CDS.2263 or kb|g.215695.CDS.3883) and (kb|g.215695.CDS.3002 or kb|g.215695.CDS.2777).
- H2O [cytosol_0] + ATP [cytosol_0] + H2S2O3 [extracellular_0] -> ADP [cytosol_0] + Phosphate [cytosol_0] + H+ [cytosol_0] + H2S2O3 [cytosol_0]. thiosulfate transport via ABC system (EC 3.6.3.25, 7.3.2.d), encoded by ((kb|g.215695.CDS.3438 or kb|g.215695.CDS.3669 or kb|g.215695.CDS.5103 or kb|g.215695.CDS.4936)) or ((kb|g.215695.CDS.3149)).
- H2O [cytosol_0] + ATP [cytosol_0] + Maltohexaose [extracellular_0] -> ADP [cytosol_0] + Phosphate [cytosol_0] + H+ [cytosol_0] + Maltohexaose [cytosol_0]. maltohexaose transport via ABC system, encoded by ((kb|g.215695.CDS.642)) or ((kb|g.215695.CDS.523)) or ((kb|g.215695.CDS.779)) or ((kb|g.215695.CDS.243 or kb|g.215695.CDS.2654)).
- H2O [cytosol_0] + ATP [cytosol_0] + Gly-Leu [extracellular_0] -> ADP [cytosol_0] + Phosphate [cytosol_0] + H+ [cytosol_0] + Gly-Leu [cytosol_0]. Gly-Leu ABC transporters (EC 3.A.1.5.-), encoded by ((kb|g.215695.CDS.578 or kb|g.215695.CDS.2264 or kb|g.215695.CDS.4574)) or ((kb|g.215695.CDS.225 or kb|g.215695.CDS.541 or kb|g.215695.CDS.3749)) or ((kb|g.215695.CDS.1433)) or ((kb|g.215695.CDS.4129 or kb|g.215695.CDS.3617 or kb|g.215695.CDS.3820)).
- H2O [cytosol_0] + ATP [cytosol_0] + L-Isoleucine [extracellular_0] -> ADP [cytosol_0] + Phosphate [cytosol_0] + H+ [cytosol_0] + L-Isoleucine [cytosol_0]. nonpolar amino acid transporting ATPase (EC 3.6.3.22), encoded by ((kb|g.215695.CDS.4060)) or ((kb|g.215695.CDS.3504)) or ((kb|g.215695.CDS.4597)) or ((kb|g.215695.CDS.4233)) or ((kb|g.215695.CDS.4689)).
- H2O [cytosol_0] + ATP [cytosol_0] + BIOT [extracellular_0] -> ADP [cytosol_0] + Phosphate [cytosol_0] + H+ [cytosol_0] + BIOT [cytosol_0]. Biotin ABC transporter, encoded by kb|g.215695.CDS.22.
- H+ [extracellular_0] + K+ [cytosol_0] <-> H+ [cytosol_0] + K+ [extracellular_0]. potassium transport out via proton antiport (EC 2.A.37.-.-), encoded by ((kb|g.215695.CDS.429)) or ((kb|g.215695.CDS.634)) or ((kb|g.215695.CDS.599)).
- H2O [cytosol_0] + ATP [cytosol_0] + Mn2+ [extracellular_0] -> ADP [cytosol_0] + Phosphate [cytosol_0] + Mn2+ [cytosol_0] + H+ [cytosol_0]. ABC type manganese permease complex (EC 3.6.3.35, 3.A.1.15.-, 7.2.2.c), encoded by kb|g.215695.CDS.3304.
- O2 [extracellular_0] <-> O2 [cytosol_0]. O2 transport via diffusion, encoded by unknown gene.
- H2O [cytosol_0] + ATP [cytosol_0] + gly-glu-L [extracellular_0] -> ADP [cytosol_0] + Phosphate [cytosol_0] + H+ [cytosol_0] + gly-glu-L [cytosol_0]. Dipeptide transport via ABC system (gly-glu), encoded by ((kb|g.215695.CDS.2264 or kb|g.215695.CDS.4574 or kb|g.215695.CDS.578)) or ((kb|g.215695.CDS.225 or kb|g.215695.CDS.541 or kb|g.215695.CDS.3749)) or ((kb|g.215695.CDS.1433)) or ((kb|g.215695.CDS.3820 or kb|g.215695.CDS.3617 or kb|g.215695.CDS.4129)).
- H2O [cytosol_0] + ATP [cytosol_0] + methanesulfonate [extracellular_0] -> ADP [cytosol_0] + Phosphate [cytosol_0] + H+ [cytosol_0] + methanesulfonate [cytosol_0]. methanesulfonate transport via ABC system, encoded by (kb|g.215695.CDS.100) and (kb|g.215695.CDS.4505 or kb|g.215695.CDS.69) and (kb|g.215695.CDS.246).
- H2O [cytosol_0] + ATP [cytosol_0] + Ala-Gln [extracellular_0] -> ADP [cytosol_0] + Phosphate [cytosol_0] + H+ [cytosol_0] + Ala-Gln [cytosol_0]. oligopeptide transporting ATPase (EC 3.6.3.23, 3.A.1.5.-), encoded by ((kb|g.215695.CDS.2264 or kb|g.215695.CDS.4574 or kb|g.215695.CDS.578)) or ((kb|g.215695.CDS.541 or kb|g.215695.CDS.225 or kb|g.215695.CDS.3749)) or ((kb|g.215695.CDS.1433)) or ((kb|g.215695.CDS.3820 or kb|g.215695.CDS.3617 or kb|g.215695.CDS.4129)).
- H2O [cytosol_0] + ATP [cytosol_0] + L-Glutamine [extracellular_0] -> ADP [cytosol_0] + Phosphate [cytosol_0] + L-Glutamine [cytosol_0] + H+ [cytosol_0]. ATP phosphohydrolase polar amino acid importing (EC 3.6.3.21, 7.4.2.1), encoded by kb|g.215695.CDS.394.
- H2O [cytosol_0] + ATP [cytosol_0] + met-L-ala-L [extracellular_0] -> ADP [cytosol_0] + Phosphate [cytosol_0] + H+ [cytosol_0] + met-L-ala-L [cytosol_0]. Dipeptide transport via ABC system (met-ala) (EC 3.A.1.5.-), encoded by ((kb|g.215695.CDS.4574 or kb|g.215695.CDS.2264 or kb|g.215695.CDS.578)) or ((kb|g.215695.CDS.225 or kb|g.215695.CDS.541 or kb|g.215695.CDS.3749)) or ((kb|g.215695.CDS.1433)) or ((kb|g.215695.CDS.4129 or kb|g.215695.CDS.3617 or kb|g.215695.CDS.3820)).
- H2O [cytosol_0] + ATP [cytosol_0] + L-Valine [extracellular_0] -> ADP [cytosol_0] + Phosphate [cytosol_0] + H+ [cytosol_0] + L-Valine [cytosol_0]. nonpolar amino acid transporting ATPase (EC 3.6.3.22), encoded by ((kb|g.215695.CDS.4060)) or ((kb|g.215695.CDS.3504)) or ((kb|g.215695.CDS.4597)) or ((kb|g.215695.CDS.4233)) or ((kb|g.215695.CDS.4689)).
- H2O [cytosol_0] + ATP [cytosol_0] + gly-asn-L [extracellular_0] -> ADP [cytosol_0] + Phosphate [cytosol_0] + H+ [cytosol_0] + gly-asn-L [cytosol_0]. Dipeptide transport via ABC system (gly-asn) (EC 3.A.1.5.-), encoded by ((kb|g.215695.CDS.4574 or kb|g.215695.CDS.2264 or kb|g.215695.CDS.578)) or ((kb|g.215695.CDS.3749 or kb|g.215695.CDS.541 or kb|g.215695.CDS.225)) or ((kb|g.215695.CDS.1433)) or ((kb|g.215695.CDS.3820 or kb|g.215695.CDS.3617 or kb|g.215695.CDS.4129)).
- K+ [extracellular_0] <-> K+ [cytosol_0]. Potassium uptake (EC 1.A.1.-.-), encoded by kb|g.215695.CDS.1256 or kb|g.215695.CDS.3118 or kb|g.215695.CDS.3965 or kb|g.215695.CDS.2002 or kb|g.215695.CDS.1457 or kb|g.215695.CDS.1941 or kb|g.215695.CDS.3488 or kb|g.215695.CDS.2297.
- H2O [cytosol_0] + ATP [cytosol_0] + Ala-His [extracellular_0] -> ADP [cytosol_0] + Phosphate [cytosol_0] + H+ [cytosol_0] + Ala-His [cytosol_0]. oligopeptide transporting ATPase (EC 3.6.3.23, 3.A.1.5.-), encoded by ((kb|g.215695.CDS.4574 or kb|g.215695.CDS.2264 or kb|g.215695.CDS.578)) or ((kb|g.215695.CDS.225 or kb|g.215695.CDS.541 or kb|g.215695.CDS.3749)) or ((kb|g.215695.CDS.1433)) or ((kb|g.215695.CDS.3617 or kb|g.215695.CDS.4129 or kb|g.215695.CDS.3820)).
- CO2 [extracellular_0] <-> CO2 [cytosol_0]. CO2 transporter via diffusion, encoded by unknown gene.
- H+ [extracellular_0] + Folate [extracellular_0] -> H+ [cytosol_0] + Folate [cytosol_0]. folate transport via proton simport, encoded by unknown gene.
- Thiamine phosphate [extracellular_0] + H+ [extracellular_0] -> H+ [cytosol_0] + Thiamine phosphate [cytosol_0]. Trimetaphosphate transport in via proton symport, encoded by unknown gene.
- H2O [cytosol_0] + ATP [cytosol_0] + Cu2+ [extracellular_0] -> ADP [cytosol_0] + Phosphate [cytosol_0] + Cu2+ [cytosol_0] + H+ [cytosol_0]. Copper transport via ABC system, encoded by kb|g.215695.CDS.4507 or kb|g.215695.CDS.3591 or kb|g.215695.CDS.1839 or kb|g.215695.CDS.1643.
- H2O [cytosol_0] + ATP [cytosol_0] + Cu2+ [cytosol_0] -> ADP [cytosol_0] + Phosphate [cytosol_0] + Cu2+ [extracellular_0] + H+ [cytosol_0]. Copper transporting ATPase (EC 3.6.3.-, 3.6.3.4, 3.A.3.-.-), encoded by kb|g.215695.CDS.1839 or kb|g.215695.CDS.3591 or kb|g.215695.CDS.4507 or kb|g.215695.CDS.1643.
- H2O [cytosol_0] + ATP [cytosol_0] + Zn2+ [extracellular_0] -> ADP [cytosol_0] + Phosphate [cytosol_0] + Zn2+ [cytosol_0] + H+ [cytosol_0]. zinc transport via ABC system (EC 3.A.1.15.-, 7.2.2.s), encoded by (kb|g.215695.CDS.4179 or kb|g.215695.CDS.2381) and (kb|g.215695.CDS.4110) and (kb|g.215695.CDS.3535).
- Zn2+ [cytosol_0] + H+ [extracellular_0] + K+ [extracellular_0] <-> Zn2+ [extracellular_0] + H+ [cytosol_0] + K+ [cytosol_0]. ZN2t4, encoded by kb|g.215695.CDS.187.
- H2O [cytosol_0] + ATP [cytosol_0] + Mg [extracellular_0] -> ADP [cytosol_0] + Phosphate [cytosol_0] + H+ [cytosol_0] + Mg [cytosol_0]. Mg2 importing ATPase (EC 3.6.3.2, 7.2.2.m), encoded by unknown gene.
- Mg [cytosol_0] <-> Mg [extracellular_0]. magnesium transport in/out via permease (no H+) (EC 1.A.35.-.-), encoded by kb|g.215695.CDS.2121.

Genes: kb|g.215695.CDS.4867, kb|g.215695.CDS.3741, kb|g.215695.CDS.1839, kb|g.215695.CDS.4507, kb|g.215695.CDS.3591, kb|g.215695.CDS.1643, kb|g.215695.CDS.578, kb|g.215695.CDS.4574, kb|g.215695.CDS.2264, kb|g.215695.CDS.3749, kb|g.215695.CDS.225, kb|g.215695.CDS.541, kb|g.215695.CDS.1433, kb|g.215695.CDS.3617, kb|g.215695.CDS.4129, kb|g.215695.CDS.3820, kb|g.215695.CDS.3148, kb|g.215695.CDS.1934, kb|g.215695.CDS.1861, kb|g.215695.CDS.3439, kb|g.215695.CDS.3831, kb|g.215695.CDS.3202, kb|g.215695.CDS.4060, kb|g.215695.CDS.3504, kb|g.215695.CDS.4597, kb|g.215695.CDS.4233, kb|g.215695.CDS.4689, kb|g.215695.CDS.962, kb|g.215695.CDS.1204, kb|g.215695.CDS.3350, kb|g.215695.CDS.1342, kb|g.215695.CDS.100, kb|g.215695.CDS.69, kb|g.215695.CDS.4505, kb|g.215695.CDS.246, kb|g.215695.CDS.76, kb|g.215695.CDS.235, kb|g.215695.CDS.388, kb|g.215695.CDS.3543, kb|g.215695.CDS.311, kb|g.215695.CDS.3563, kb|g.215695.CDS.580, kb|g.215695.CDS.424, kb|g.215695.CDS.3941, kb|g.215695.CDS.658, kb|g.215695.CDS.3255, kb|g.215695.CDS.1966, kb|g.215695.CDS.4179, kb|g.215695.CDS.2381, kb|g.215695.CDS.4110, kb|g.215695.CDS.3535, kb|g.215695.CDS.3532, kb|g.215695.CDS.184, kb|g.215695.CDS.4095, kb|g.215695.CDS.4864, kb|g.215695.CDS.4881, kb|g.215695.CDS.4773, kb|g.215695.CDS.133, kb|g.215695.CDS.4040, kb|g.215695.CDS.632, kb|g.215695.CDS.4715, kb|g.215695.CDS.4409, kb|g.215695.CDS.13, kb|g.215695.CDS.4915, kb|g.215695.CDS.4607, kb|g.215695.CDS.2995, kb|g.215695.CDS.4126, kb|g.215695.CDS.243, kb|g.215695.CDS.2654, kb|g.215695.CDS.523, kb|g.215695.CDS.642, kb|g.215695.CDS.779, kb|g.215695.CDS.4490, kb|g.215695.CDS.3670, kb|g.215695.CDS.3235, kb|g.215695.CDS.2964, kb|g.215695.CDS.860, kb|g.215695.CDS.1197, kb|g.215695.CDS.1447, kb|g.215695.CDS.187, kb|g.215695.CDS.3018, kb|g.215695.CDS.4936, kb|g.215695.CDS.3669, kb|g.215695.CDS.3438, kb|g.215695.CDS.5103, kb|g.215695.CDS.3149, kb|g.215695.CDS.3266, kb|g.215695.CDS.567, kb|g.215695.CDS.4386, kb|g.215695.CDS.4019, kb|g.215695.CDS.299, kb|g.215695.CDS.4205, kb|g.215695.CDS.2121, kb|g.215695.CDS.1713, kb|g.215695.CDS.3097, kb|g.215695.CDS.1340, kb|g.215695.CDS.1146, kb|g.215695.CDS.1762, kb|g.215695.CDS.3407, kb|g.215695.CDS.2605, kb|g.215695.CDS.2263, kb|g.215695.CDS.3883, kb|g.215695.CDS.3002, kb|g.215695.CDS.2777, kb|g.215695.CDS.22, kb|g.215695.CDS.429, kb|g.215695.CDS.634, kb|g.215695.CDS.599, kb|g.215695.CDS.3304, kb|g.215695.CDS.394, kb|g.215695.CDS.1256, kb|g.215695.CDS.3118, kb|g.215695.CDS.3965, kb|g.215695.CDS.2002, kb|g.215695.CDS.1457, kb|g.215695.CDS.1941, kb|g.215695.CDS.3488, kb|g.215695.CDS.2297